AGORA2 Lactobacillus jensenii 1153: Nucleotide salvage pathway
Organism: Lactobacillus jensenii 1153
4 reactions and 3 genes.
Reactions are grouped by the subsystem they have in other AGORA2 strains.

- Adenine + 5-Phospho-alpha-D-ribose 1-diphosphate → AMP + Diphosphate in the cytoplasm. Adenine Phosphoribosyltransferase (EC 2.4.2.7, 2.4.2.8), encoded by g.1482.peg.981 or g.1482.peg.1173. Rhea 16612; KEGG R00190; MetaNetX MNXR95482.
- Guanine + 5-Phospho-alpha-D-ribose 1-diphosphate → GMP + Diphosphate in the cytoplasm. Guanine Phosphoribosyltransferase (EC 2.4.2.22, 2.4.2.7, 2.4.2.8), encoded by g.1482.peg.574. Rhea 25427; KEGG R01229; MetaNetX MNXR100409.
- Hypoxanthine + 5-Phospho-alpha-D-ribose 1-diphosphate → IMP + Diphosphate in the cytoplasm. Hypoxanthine Phosphoribosyltransferase (Hypoxanthine) (EC 2.4.2.8), encoded by g.1482.peg.574. Rhea 17976; KEGG R01132; MetaNetX MNXR100752.
- 5-Phospho-alpha-D-ribose 1-diphosphate + uracil → Diphosphate + UMP in the cytoplasm. uracil phosphoribosyltransferase (EC 2.4.2.9), no gene assigned. KEGG R00966; MetaNetX MNXR105142.